starch degradation I in [Clostridium] innocuum
Subsystem of I46 (AGStecher/OMM12-Resource), a genome-scale metabolic model of [Clostridium] innocuum. It holds 9 reactions and 2 genes.

1. sucrose glucohydrolase (rxn00575_c0), EC 3.2.1.26, 3.2.1.48
   H2O + Sucrose => D-Glucose + D-Fructose  (cytosol)
   Genes: QQR25392_1 or QQR28236_1

2. Maltodextrin glucosidase (maltotriose) (rxn05746_c0), EC 3.2.1.20
   H2O + Amylotriose => Maltose + D-Glucose  (cytosol)
   Genes: QQR28236_1

3. maltose glucohydrolase (rxn00022_c0), EC 3.2.1.20
   H2O + Maltose => 2 D-Glucose  (cytosol)
   Genes: QQR28236_1

4. Maltodextrin glucosidase (dextrin) (rxn09989_c0), EC 3.2.1.20
   5 H2O + Dextrin => 6 D-Glucose  (cytosol)
   Genes: QQR28236_1

5. maltose glucohydrolase (rxn15010_c0), EC 3.2.1.20
   H2O + alpha-Maltose => 2 ALPHA-D-GLUCOSE  (cytosol)
   Genes: QQR28236_1

6. maltose glucohydrolase (rxn15011_c0), EC 3.2.1.20
   H2O + beta-Maltose => 2 ALPHA-D-GLUCOSE  (cytosol)
   Genes: QQR28236_1

7. sucrose glucohydrolase (rxn15067_c0), EC 3.2.1.20
   H2O + Sucrose => beta-D-Glucose + D-Fructose  (cytosol)
   Genes: QQR28236_1

8. sucrose glucohydrolase (rxn15068_c0), EC 3.2.1.20
   H2O + Sucrose => D-Fructose + ALPHA-D-GLUCOSE  (cytosol)
   Genes: QQR28236_1

9. maltodextrin glucosidase (rxn90024_c0), EC 3.2.1.20
   3 H2O + Maltodextrin => 4 D-Glucose  (cytosol)
   Genes: QQR28236_1